Cardiolipin Biosynthesis CL(22:5(7Z,10Z,13Z,16Z,19Z)/22:5(4Z,7Z,10Z,13Z,16Z)/22:5(7Z,10Z,13Z,16Z,19Z)/22:5(7Z,10Z,13Z,16Z,19Z)) (SMP0072540, PW073556)

Organism: Mus musculus
Category: Metabolic

Description
Cardiolipin (CL) is an important component of the inner mitochondrial membrane where it constitutes about 20% of the total lipid composition. It is essential for the optimal function of numerous enzymes that are involved in mitochondrial energy metabolism (Wikipedia). Cardiolipin biosynthesis occurs mainly in the mitochondria, but there also exists an alternative synthesis route for CDP-diacylglycerol that takes place in the endoplasmic reticulum. This second route may supplement this pathway. All membrane-localized enzymes are coloured dark green in the image. First, dihydroxyacetone phosphate (or glycerone phosphate) from glycolysis is used by the cytosolic enzyme glycerol-3-phosphate dehydrogenase [NAD(+)] to synthesize sn-glycerol 3-phosphate. Second, the mitochondrial outer membrane enzyme glycerol-3-phosphate acyltransferase esterifies an acyl-group to the sn-1 position of sn-glycerol 3-phosphate to form 1-acyl-sn-glycerol 3-phosphate (lysophosphatidic acid or LPA). Third, the enzyme 1-acyl-sn-glycerol-3-phosphate acyltransferase converts LPA into phosphatidic acid (PA or 1,2-diacyl-sn-glycerol 3-phosphate) by esterifying an acyl-group to the sn-2 position of the glycerol backbone. PA is then transferred to the inner mitochondrial membrane to continue cardiolipin synthesis. Fourth, magnesium-dependent phosphatidate cytidylyltransferase catalyzes the conversion of PA into CDP-diacylglycerol. Fifth, CDP-diacylglycerol--glycerol-3-phosphate 3-phosphatidyltransferase synthesizes phosphatidylglycerophosphate (PGP). Sixth, phosphatidylglycerophosphatase and protein-tyrosine phosphatase dephosphorylates PGP to form phosphatidylglycerol (PG). Last, cardiolipin synthase catalyzes the synthesis of cardiolipin by transferring a phosphatidyl group from a second CDP-diacylglycerol to PG. It requires a divalent metal cation cofactor.

Proteins
Glycerol-3-phosphate acyltransferase 1, mitochondrial (Gpam, Q61586); Phosphatidylglycerophosphatase and protein-tyrosine phosphatase 1 (Ptpmt1, Q66GT5); CDP-diacylglycerol--glycerol-3-phosphate 3-phosphatidyltransferase, mitochondrial (Pgs1, Q8BHF7); Phosphatidate cytidylyltransferase 2 (Cds2, Q99L43); 1-acyl-sn-glycerol-3-phosphate acyltransferase epsilon (Agpat5, Q9D1E8); Cardiolipin synthase (CMP-forming) (Crls1, Q80ZM8); Glycerol-3-phosphate dehydrogenase [NAD(+)], cytoplasmic (Gpd1, P13707)

Metabolites
CDP-DG(22:5(7Z,10Z,13Z,16Z,19Z)/22:5(4Z,7Z,10Z,13Z,16Z)); CDP-DG(22:5(7Z,10Z,13Z,16Z,19Z)/22:5(7Z,10Z,13Z,16Z,19Z)); CL(22:5(7Z,10Z,13Z,16Z,19Z)/22:5(4Z,7Z,10Z,13Z,16Z)/22:5(7Z,10Z,13Z,16Z,19Z)/22:5(7Z,10Z,13Z,16Z,19Z)); Clupanodonoyl-CoA; Coenzyme A; Cytidine monophosphate; Cytidine triphosphate; Dihydroxyacetone phosphate; Glycerol 3-phosphate; Hydrogen Ion; LPA(22:5(7Z,10Z,13Z,16Z,19Z)/0:0); NAD; NADH; Osbondoyl-CoA; PA(22:5(7Z,10Z,13Z,16Z,19Z)/22:5(4Z,7Z,10Z,13Z,16Z)); PG(22:5(7Z,10Z,13Z,16Z,19Z)/22:5(4Z,7Z,10Z,13Z,16Z)); PGP(22:5(7Z,10Z,13Z,16Z,19Z)/22:5(4Z,7Z,10Z,13Z,16Z)); Phosphate; Pyrophosphate; Water

Steps
1. NADH + Dihydroxyacetone phosphate + Hydrogen Ion => NAD + Glycerol 3-phosphate; enzyme: Glycerol-3-phosphate dehydrogenase [NAD(+)], cytoplasmic (Gpd1)
2. Clupanodonoyl-CoA + Glycerol 3-phosphate => Coenzyme A + LPA(22:5(7Z,10Z,13Z,16Z,19Z)/0:0); enzyme: Glycerol-3-phosphate acyltransferase 1, mitochondrial (Gpam)
3. Osbondoyl-CoA + LPA(22:5(7Z,10Z,13Z,16Z,19Z)/0:0) => Coenzyme A + PA(22:5(7Z,10Z,13Z,16Z,19Z)/22:5(4Z,7Z,10Z,13Z,16Z)); enzyme: 1-acyl-sn-glycerol-3-phosphate acyltransferase epsilon (Agpat5)
4. Transport: PA(22:5(7Z,10Z,13Z,16Z,19Z)/22:5(4Z,7Z,10Z,13Z,16Z)) [Mitochondrial Outer Membrane] => PA(22:5(7Z,10Z,13Z,16Z,19Z)/22:5(4Z,7Z,10Z,13Z,16Z)) [Mitochondrial Inner Membrane]
5. Cytidine triphosphate + PA(22:5(7Z,10Z,13Z,16Z,19Z)/22:5(4Z,7Z,10Z,13Z,16Z)) => CDP-DG(22:5(7Z,10Z,13Z,16Z,19Z)/22:5(4Z,7Z,10Z,13Z,16Z)) + Pyrophosphate; enzyme: Phosphatidate cytidylyltransferase 2 (Cds2); EC 2.7.7.41
6. CDP-DG(22:5(7Z,10Z,13Z,16Z,19Z)/22:5(4Z,7Z,10Z,13Z,16Z)) + Glycerol 3-phosphate => Cytidine monophosphate + PGP(22:5(7Z,10Z,13Z,16Z,19Z)/22:5(4Z,7Z,10Z,13Z,16Z)); enzyme: CDP-diacylglycerol--glycerol-3-phosphate 3-phosphatidyltransferase, mitochondrial (Pgs1); EC 2.7.8.5
7. Water + PGP(22:5(7Z,10Z,13Z,16Z,19Z)/22:5(4Z,7Z,10Z,13Z,16Z)) => PG(22:5(7Z,10Z,13Z,16Z,19Z)/22:5(4Z,7Z,10Z,13Z,16Z)) + Phosphate; enzyme: Phosphatidylglycerophosphatase and protein-tyrosine phosphatase 1 (Ptpmt1)
8. CDP-DG(22:5(7Z,10Z,13Z,16Z,19Z)/22:5(7Z,10Z,13Z,16Z,19Z)) + PG(22:5(7Z,10Z,13Z,16Z,19Z)/22:5(4Z,7Z,10Z,13Z,16Z)) => Cytidine monophosphate + CL(22:5(7Z,10Z,13Z,16Z,19Z)/22:5(4Z,7Z,10Z,13Z,16Z)/22:5(7Z,10Z,13Z,16Z,19Z)/22:5(7Z,10Z,13Z,16Z,19Z)); enzyme: Cardiolipin synthase (CMP-forming) (Crls1)

Linked pathways
Glycolysis via Dihydroxyacetone phosphate